One subsystem of Model Exported from COBRA Toolbox (emilpaulitz/PCM), a genome-scale metabolic model of an organism or community that the file does not name: 6 reactions and 5 genes.

- O2, oxygen + Aspartate => Hydrogen peroxide + iminoaspartate in the chloroplast. L-aspartate:oxygen oxidoreductase (EC 1.4.3.16), no gene assigned.
- Dihydroxyacetone phosphate + iminoaspartate => 2 H2O, water + Orthophosphate + H+, proton + quinolinate in the chloroplast. Quinolinate synthase (EC 2.5.1.72), no gene assigned.
- H2O, water + Adenosine 5-triphosphate + Glutamine + Deamino-NAD+ => NAD+ + Diphosphate, Pyrophosphate + Adenosine 5-monophosphate + Glutamate + H+, proton in the chloroplast. deamido-NAD+:L-glutamine amido-ligase (AMP-forming) (EC 6.3.5.1), encoded by Potri.003G143700 or Potri.001G087400. Evidence and GPR from Uniprot or BRENDA
- 2 H+, proton + 5-Phosphoribosyl 1-pyrophosphate + quinolinate => CO2, carbon dioxide + Diphosphate, Pyrophosphate + Nicotinic acid ribonucleotide in the chloroplast. quinolinic acid phosphoribosyltransferase (EC 2.4.2.19), no gene assigned.
- Adenosine 5-triphosphate + H+, proton + Nicotinic acid ribonucleotide => Diphosphate, Pyrophosphate + Deamino-NAD+ in the chloroplast. ATP:nicotinamide-nucleotide adenylyltransferase (EC 2.7.7.1, 2.7.7.18), encoded by Potri.005G032300 or Potri.013G021900 or Potri.T047200. Evidence and GPR from Uniprot or BRENDA
- Adenosine 5-triphosphate + Ammonia + Deamino-NAD+ => NAD+ + Diphosphate, Pyrophosphate + Adenosine 5-monophosphate + H+, proton in the chloroplast. deamido-NAD+:ammonia ligase (AMP-forming) (EC 6.3.1.5, 6.3.5.1), encoded by unknown gene. Evidence and GPR from Uniprot or BRENDA

Subsystem: MetaCyc:NAD de novo biosynthesis I